Faecalibacterium_SEED_model (itsamit/Type-2-diabetes): Phenylalanine metabolism
Organism: an organism or community that the file does not name
3 reactions and 3 genes.
The model file names no subsystems; reactions are grouped by the subsystem or pathway that their identifiers have in BiGG, VMH, KEGG or MetaCyc, so a group may be only a fragment of its pathway.

1. 2 Hydroxy 6 oxonona 2 4 diene 1 9 dioate succinylhydrolase (rxn01895_c0), EC 3.7.1.-, 3.7.1.14
   H2O + 2-Hydroxy-6-oxonona-2,4-diene-1,9-dioate -> Succinate + H+ + Oxopent-4-enoate  (cytosol_0)
   Genes: fig|6666666.1102738.peg.362

2. 2-hydroxy-6-ketononotrienedioate hydrolase (rxn04604_c0), EC 3.7.1.-, 3.7.1.14
   H2O + 2-Hydroxy-6-ketononatrienedioate -> H+ + Fumarate + Oxopent-4-enoate  (cytosol_0)
   Genes: fig|6666666.1102738.peg.362

3. L-Phenylalanine:2-oxoglutarate aminotransferase (rxn00493_c0), EC 2.6.1.1, 2.6.1.5, 2.6.1.57
   2-Oxoglutarate + L-Phenylalanine <-> L-Glutamate + Phenylpyruvate  (cytosol_0)
   Genes: fig|6666666.1102738.peg.92 or (fig|6666666.1102738.peg.1854 and unknown gene)